KBase model GCF_000092385.1: Reactions with no subsystem (part 2 of 3)
Organism: Streptomyces bingchenggensis BCW-1
226 reactions and 428 genes.

61. 7-methyl-3-hydroxy-octanoyl-ACP hydro-lyase, EC 4.2.1.0
   7-methyl-3-hydroxy-octanoyl-ACP → H2O + 7-methyl-trans-oct-2-enoyl-ACP  (cytosol)

62. 7-methyl-trans-oct-2-enoyl-ACP:NAD+ oxidoreductase (A-specific), EC 1.3.1.0
   NADH + H+ + 7-methyl-trans-oct-2-enoyl-ACP → NAD + 7-methyl-octanoyl-ACP  (cytosol)
   Genes: SBI_RS40230 and SBI_RS33165

63. 7-methyl-octanoyl-ACP:malonyl-[acyl-carrier-protein] C-acyltransferase (decarboxylating), EC 2.3.1.0
   Malonyl-acyl-carrierprotein- + 7-methyl-octanoyl-ACP → CO2 + ACP + 9-methyl-3-oxo-decanoyl-ACP  (cytosol)
   Genes: SBI_RS33145 and SBI_RS36675 and SBI_RS12635 and SBI_RS33190 and SBI_RS12640 and SBI_RS33140 and SBI_RS19305 and SBI_RS07695 and SBI_RS12650 and SBI_RS36665 and SBI_RS09385 and SBI_RS31350 and SBI_RS33405 and SBI_RS33155 and SBI_RS09375 and SBI_RS33135 and SBI_RS12620 and SBI_RS33410 and SBI_RS03940 and SBI_RS12105 and SBI_RS04975 and SBI_RS06580

64. 9-methyl-3-oxo-decanoyl-ACP:NADP+ oxidoreductase, EC 1.1.1.0
   NADPH + H+ + 9-methyl-3-oxo-decanoyl-ACP ⇌ NADP + 9-methyl-3-hydroxy-decanoyl-ACP  (cytosol)
   Genes: SBI_RS42300 and SBI_RS43790 and SBI_RS12630 and SBI_RS48320 and SBI_RS47640 and SBI_RS06315 and SBI_RS45410 and SBI_RS33215 and SBI_RS19120 and SBI_RS03495 and SBI_RS07275 and SBI_RS03595 and SBI_RS46720 and SBI_RS46700 and SBI_RS40110 and SBI_RS43915 and SBI_RS48325 and SBI_RS33400 and SBI_RS50640 and SBI_RS31100 and SBI_RS31115 and SBI_RS49445 and SBI_RS33790 and SBI_RS01460 and SBI_RS34725 and SBI_RS00445 and SBI_RS16355 and SBI_RS00280 and SBI_RS48150 and SBI_RS13750 and SBI_RS49025 and SBI_RS43125 and SBI_RS40225 and SBI_RS38275 and SBI_RS00380 and SBI_RS44990 and SBI_RS10455

65. 9-methyl-3-hydroxy-decanoyl-ACP hydro-lyase, EC 4.2.1.0
   9-methyl-3-hydroxy-decanoyl-ACP → H2O + 9-methyl-trans-dec-2-enoyl-ACP  (cytosol)

66. 9-methyl-trans-dec-2-enoyl-ACP:NAD+ oxidoreductase (A-specific), EC 1.3.1.0
   NADH + H+ + 9-methyl-trans-dec-2-enoyl-ACP → NAD + 9-methyl-decanoyl-ACP  (cytosol)
   Genes: SBI_RS40230 and SBI_RS33165

67. 9-methyl-decanoyl-ACP:malonyl-[acyl-carrier-protein] C-acyltransferase (decarboxylating), EC 2.3.1.0
   Malonyl-acyl-carrierprotein- + 9-methyl-decanoyl-ACP → CO2 + ACP + 11-methyl-3-oxo-dodecanoyl-ACP  (cytosol)
   Genes: SBI_RS33145 and SBI_RS36675 and SBI_RS12635 and SBI_RS33190 and SBI_RS12640 and SBI_RS33140 and SBI_RS07695 and SBI_RS19305 and SBI_RS12650 and SBI_RS36665 and SBI_RS09385 and SBI_RS31350 and SBI_RS33405 and SBI_RS33155 and SBI_RS12620 and SBI_RS33135 and SBI_RS09375 and SBI_RS33410 and SBI_RS03940 and SBI_RS12105 and SBI_RS04975 and SBI_RS06580

68. 11-methyl-3-oxo-dodecanoyl-ACP:NADP+ oxidoreductase, EC 1.1.1.0
   NADPH + H+ + 11-methyl-3-oxo-dodecanoyl-ACP ⇌ NADP + 11-methyl-3-hydroxy-dodecanoyl-ACP  (cytosol)
   Genes: SBI_RS43790 and SBI_RS42300 and SBI_RS47640 and SBI_RS48320 and SBI_RS12630 and SBI_RS06315 and SBI_RS45410 and SBI_RS33215 and SBI_RS19120 and SBI_RS03495 and SBI_RS07275 and SBI_RS03595 and SBI_RS46720 and SBI_RS46700 and SBI_RS40110 and SBI_RS43915 and SBI_RS48325 and SBI_RS33400 and SBI_RS50640 and SBI_RS31100 and SBI_RS31115 and SBI_RS49445 and SBI_RS33790 and SBI_RS01460 and SBI_RS34725 and SBI_RS00445 and SBI_RS16355 and SBI_RS00280 and SBI_RS48150 and SBI_RS13750 and SBI_RS49025 and SBI_RS43125 and SBI_RS38275 and SBI_RS40225 and SBI_RS00380 and SBI_RS44990 and SBI_RS10455

69. 11-methyl-3-hydroxy-dodecanoyl-ACP hydro-lyase, EC 4.2.1.0
   11-methyl-3-hydroxy-dodecanoyl-ACP → H2O + 11-methyl-trans-dodec-2-enoyl-ACP  (cytosol)

70. 11-methyl-trans-dodec-2-enoyl-ACP:NAD+ oxidoreductase (A-specific), EC 1.3.1.0
   NADH + H+ + 11-methyl-trans-dodec-2-enoyl-ACP → NAD + 11-methyl-dodecanoyl-ACP  (cytosol)
   Genes: SBI_RS40230 and SBI_RS33165

71. 11-methyl-dodecanoyl-ACP:malonyl-[acyl-carrier-protein] C-acyltransferase (decarboxylating), EC 2.3.1.0
   Malonyl-acyl-carrierprotein- + 11-methyl-dodecanoyl-ACP → CO2 + ACP + 13-methyl-3-oxo-tetra-decanoyl-ACP  (cytosol)
   Genes: SBI_RS33145 and SBI_RS36675 and SBI_RS12635 and SBI_RS33190 and SBI_RS33140 and SBI_RS12640 and SBI_RS07695 and SBI_RS19305 and SBI_RS12650 and SBI_RS36665 and SBI_RS09385 and SBI_RS31350 and SBI_RS33405 and SBI_RS33155 and SBI_RS09375 and SBI_RS12620 and SBI_RS33135 and SBI_RS33410 and SBI_RS03940 and SBI_RS12105 and SBI_RS04975 and SBI_RS06580

72. 13-methyl-3-oxo-tetra-decanoyl-ACP:NADP+ oxidoreductase, EC 1.1.1.0
   NADPH + H+ + 13-methyl-3-oxo-tetra-decanoyl-ACP ⇌ NADP + 13-methyl-3-hydroxy-tetra-decanoyl-ACP  (cytosol)
   Genes: SBI_RS43790 and SBI_RS42300 and SBI_RS47640 and SBI_RS48320 and SBI_RS12630 and SBI_RS06315 and SBI_RS45410 and SBI_RS33215 and SBI_RS19120 and SBI_RS03495 and SBI_RS07275 and SBI_RS03595 and SBI_RS46720 and SBI_RS46700 and SBI_RS40110 and SBI_RS43915 and SBI_RS48325 and SBI_RS33400 and SBI_RS50640 and SBI_RS31100 and SBI_RS31115 and SBI_RS49445 and SBI_RS33790 and SBI_RS01460 and SBI_RS34725 and SBI_RS00445 and SBI_RS16355 and SBI_RS00280 and SBI_RS48150 and SBI_RS13750 and SBI_RS49025 and SBI_RS43125 and SBI_RS38275 and SBI_RS40225 and SBI_RS00380 and SBI_RS44990 and SBI_RS10455

73. 13-methyl-3-hydroxy-tetra-decanoyl-ACP hydro-lyase, EC 4.2.1.0
   13-methyl-3-hydroxy-tetra-decanoyl-ACP → H2O + 13-methyl-trans-tetra-dec-2-enoyl-ACP  (cytosol)

74. 13-methyl-trans-tetra-dec-2-enoyl-ACP:NAD+ oxidoreductase (A-specific), EC 1.3.1.0
   NADH + H+ + 13-methyl-trans-tetra-dec-2-enoyl-ACP → NAD + 13-methyl-tetra-decanoyl-ACP  (cytosol)
   Genes: SBI_RS40230 and SBI_RS33165

75. 13-methyl-tetra-decanoyl-ACP:malonyl-[acyl-carrier-protein] C-acyltransferase (decarboxylating), EC 2.3.1.0
   Malonyl-acyl-carrierprotein- + 13-methyl-tetra-decanoyl-ACP → CO2 + ACP + 15-methyl-3-oxo-hexa-decanoyl-ACP  (cytosol)
   Genes: SBI_RS33145 and SBI_RS36675 and SBI_RS12635 and SBI_RS33190 and SBI_RS33140 and SBI_RS12640 and SBI_RS19305 and SBI_RS07695 and SBI_RS12650 and SBI_RS36665 and SBI_RS09385 and SBI_RS31350 and SBI_RS33405 and SBI_RS33155 and SBI_RS09375 and SBI_RS33135 and SBI_RS12620 and SBI_RS33410 and SBI_RS03940 and SBI_RS12105 and SBI_RS04975 and SBI_RS06580

76. 15-methyl-3-oxo-hexa-decanoyl-ACP:NADP+ oxidoreductase, EC 1.1.1.0
   NADPH + H+ + 15-methyl-3-oxo-hexa-decanoyl-ACP ⇌ NADP + 15-methyl-3-hydroxy-hexa-decanoyl-ACP  (cytosol)
   Genes: SBI_RS43790 and SBI_RS42300 and SBI_RS47640 and SBI_RS48320 and SBI_RS12630 and SBI_RS06315 and SBI_RS45410 and SBI_RS33215 and SBI_RS19120 and SBI_RS03495 and SBI_RS07275 and SBI_RS03595 and SBI_RS46720 and SBI_RS46700 and SBI_RS40110 and SBI_RS43915 and SBI_RS48325 and SBI_RS33400 and SBI_RS50640 and SBI_RS31100 and SBI_RS31115 and SBI_RS49445 and SBI_RS33790 and SBI_RS01460 and SBI_RS34725 and SBI_RS00445 and SBI_RS16355 and SBI_RS00280 and SBI_RS48150 and SBI_RS13750 and SBI_RS49025 and SBI_RS43125 and SBI_RS38275 and SBI_RS40225 and SBI_RS00380 and SBI_RS44990 and SBI_RS10455

77. 15-methyl-3-hydroxy-hexa-decanoyl-ACP hydro-lyase, EC 4.2.1.0
   15-methyl-3-hydroxy-hexa-decanoyl-ACP → H2O + 15-methyl-trans-hexa-dec-2-enoyl-ACP  (cytosol)

78. 15-methyl-trans-hexa-dec-2-enoyl-ACP:NADP+ oxidoreductase (A-specific), EC 1.3.1.0
   NADPH + H+ + 15-methyl-trans-hexa-dec-2-enoyl-ACP → NADP + 15-methyl-hexa-decanoyl-ACP  (cytosol)
   Genes: SBI_RS31810

79. 15-methyl-trans-hexa-dec-2-enoyl-ACP:NAD+ oxidoreductase (A-specific), EC 1.3.1.0
   NADH + H+ + 15-methyl-trans-hexa-dec-2-enoyl-ACP → NAD + 15-methyl-hexa-decanoyl-ACP  (cytosol)
   Genes: SBI_RS40230 and SBI_RS33165

80. 13-methyl-trans-tetra-dec-2-enoyl-ACP:NADP+ oxidoreductase (A-specific), EC 1.3.1.0
   NADPH + H+ + 13-methyl-trans-tetra-dec-2-enoyl-ACP → NADP + 13-methyl-tetra-decanoyl-ACP  (cytosol)
   Genes: SBI_RS31810

81. 11-methyl-trans-dodec-2-enoyl-ACP:NADP+ oxidoreductase (A-specific), EC 1.3.1.0
   NADPH + H+ + 11-methyl-trans-dodec-2-enoyl-ACP → NADP + 11-methyl-dodecanoyl-ACP  (cytosol)
   Genes: SBI_RS31810

82. 9-methyl-trans-dec-2-enoyl-ACP:NADP+ oxidoreductase (A-specific), EC 1.3.1.0
   NADPH + H+ + 9-methyl-trans-dec-2-enoyl-ACP → NADP + 9-methyl-decanoyl-ACP  (cytosol)
   Genes: SBI_RS31810

83. 7-methyl-trans-oct-2-enoyl-ACP:NADP+ oxidoreductase (A-specific), EC 1.3.1.0
   NADPH + H+ + 7-methyl-trans-oct-2-enoyl-ACP → NADP + 7-methyl-octanoyl-ACP  (cytosol)
   Genes: SBI_RS31810

84. 5-methyl-trans-hex-2-enoyl-ACP:NAD+ oxidoreductase (A-specific), EC 1.3.1.0
   NADH + H+ + 5-methyl-trans-hex-2-enoyl-ACP → NAD + 5-methyl-hexanoyl-ACP  (cytosol)
   Genes: SBI_RS40230 and SBI_RS33165

85. 4-methyl-3-oxo-pentanoyl-ACP:NADP+ oxidoreductase, EC 1.1.1.0
   NADPH + H+ + 4-methyl-3-oxo-pentanoyl-ACP ⇌ NADP + 4-methyl-3-hydroxy-pentanoyl-ACP  (cytosol)
   Genes: SBI_RS43790 and SBI_RS42300 and SBI_RS47640 and SBI_RS48320 and SBI_RS12630 and SBI_RS06315 and SBI_RS45410 and SBI_RS33215 and SBI_RS19120 and SBI_RS03495 and SBI_RS07275 and SBI_RS03595 and SBI_RS46720 and SBI_RS46700 and SBI_RS40110 and SBI_RS43915 and SBI_RS48325 and SBI_RS33400 and SBI_RS50640 and SBI_RS31100 and SBI_RS31115 and SBI_RS49445 and SBI_RS33790 and SBI_RS01460 and SBI_RS34725 and SBI_RS00445 and SBI_RS16355 and SBI_RS00280 and SBI_RS48150 and SBI_RS13750 and SBI_RS49025 and SBI_RS43125 and SBI_RS38275 and SBI_RS40225 and SBI_RS00380 and SBI_RS44990 and SBI_RS10455

86. 4-methyl-3-oxo-hexanoyl-ACP:NADP+ oxidoreductase, EC 1.1.1.0
   NADPH + H+ + 4-methyl-3-oxo-hexanoyl-ACP ⇌ NADP + 4-methyl-3-hydroxy-hexanoyl-ACP  (cytosol)
   Genes: SBI_RS42300 and SBI_RS43790 and SBI_RS12630 and SBI_RS48320 and SBI_RS47640 and SBI_RS06315 and SBI_RS45410 and SBI_RS33215 and SBI_RS19120 and SBI_RS03495 and SBI_RS07275 and SBI_RS03595 and SBI_RS46720 and SBI_RS46700 and SBI_RS40110 and SBI_RS43915 and SBI_RS48325 and SBI_RS33400 and SBI_RS50640 and SBI_RS31100 and SBI_RS31115 and SBI_RS49445 and SBI_RS33790 and SBI_RS01460 and SBI_RS34725 and SBI_RS00445 and SBI_RS16355 and SBI_RS00280 and SBI_RS48150 and SBI_RS13750 and SBI_RS49025 and SBI_RS43125 and SBI_RS40225 and SBI_RS38275 and SBI_RS00380 and SBI_RS44990 and SBI_RS10455

87. 4-methyl-3-hydroxy-hexanoyl-ACP hydro-lyase, EC 4.2.1.0
   4-methyl-3-hydroxy-hexanoyl-ACP → H2O + 4-methyl-trans-hex-2-enoyl-ACP  (cytosol)

88. 4-methyl-trans-hex-2-enoyl-ACP:NADP+ oxidoreductase (A-specific), EC 1.3.1.0
   NADPH + H+ + 4-methyl-trans-hex-2-enoyl-ACP → NADP + 4-methyl-hexanoyl-ACP  (cytosol)
   Genes: SBI_RS31810

89. 4-methyl-hexanoyl-ACP:malonyl-[acyl-carrier-protein] C-acyltransferase (decarboxylating), EC 2.3.1.0
   Malonyl-acyl-carrierprotein- + 4-methyl-hexanoyl-ACP → CO2 + ACP + 6-methyl-3-oxo-octanoyl-ACP  (cytosol)
   Genes: SBI_RS33145 and SBI_RS36675 and SBI_RS12635 and SBI_RS33190 and SBI_RS33140 and SBI_RS12640 and SBI_RS19305 and SBI_RS07695 and SBI_RS12650 and SBI_RS36665 and SBI_RS09385 and SBI_RS31350 and SBI_RS33405 and SBI_RS33155 and SBI_RS09375 and SBI_RS33135 and SBI_RS12620 and SBI_RS33410 and SBI_RS03940 and SBI_RS12105 and SBI_RS04975 and SBI_RS06580

90. 6-methyl-3-oxo-octanoyl-ACP:NADP+ oxidoreductase, EC 1.1.1.0
   NADPH + H+ + 6-methyl-3-oxo-octanoyl-ACP ⇌ NADP + 6-methyl-3-hydroxy-octanoyl-ACP  (cytosol)
   Genes: SBI_RS43790 and SBI_RS42300 and SBI_RS47640 and SBI_RS48320 and SBI_RS12630 and SBI_RS06315 and SBI_RS45410 and SBI_RS33215 and SBI_RS19120 and SBI_RS03495 and SBI_RS07275 and SBI_RS03595 and SBI_RS46720 and SBI_RS46700 and SBI_RS40110 and SBI_RS43915 and SBI_RS48325 and SBI_RS33400 and SBI_RS50640 and SBI_RS31100 and SBI_RS31115 and SBI_RS49445 and SBI_RS33790 and SBI_RS01460 and SBI_RS34725 and SBI_RS00445 and SBI_RS16355 and SBI_RS00280 and SBI_RS48150 and SBI_RS13750 and SBI_RS49025 and SBI_RS43125 and SBI_RS38275 and SBI_RS40225 and SBI_RS00380 and SBI_RS44990 and SBI_RS10455

91. 6-methyl-3-hydroxy-octanoyl-ACP hydro-lyase, EC 4.2.1.0
   6-methyl-3-hydroxy-octanoyl-ACP → H2O + 6-methyl-trans-oct-2-enoyl-ACP  (cytosol)

92. 6-methyl-trans-oct-2-enoyl-ACP:NAD+ oxidoreductase (A-specific), EC 1.3.1.0
   NADH + H+ + 6-methyl-trans-oct-2-enoyl-ACP → NAD + 6-methyl-octanoyl-ACP  (cytosol)
   Genes: SBI_RS40230 and SBI_RS33165

93. 6-methyl-octanoyl-ACP:malonyl-[acyl-carrier-protein] C-acyltransferase (decarboxylating), EC 2.3.1.0
   Malonyl-acyl-carrierprotein- + 6-methyl-octanoyl-ACP → CO2 + ACP + 8-methyl-3-oxo-decanoyl-ACP  (cytosol)
   Genes: SBI_RS33145 and SBI_RS36675 and SBI_RS12635 and SBI_RS33190 and SBI_RS12640 and SBI_RS33140 and SBI_RS19305 and SBI_RS07695 and SBI_RS12650 and SBI_RS36665 and SBI_RS09385 and SBI_RS31350 and SBI_RS33405 and SBI_RS33155 and SBI_RS09375 and SBI_RS33135 and SBI_RS12620 and SBI_RS33410 and SBI_RS03940 and SBI_RS12105 and SBI_RS04975 and SBI_RS06580

94. 8-methyl-3-oxo-decanoyl-ACP:NADP+ oxidoreductase, EC 1.1.1.0
   NADPH + H+ + 8-methyl-3-oxo-decanoyl-ACP ⇌ NADP + 8-methyl-3-hydroxy-decanoyl-ACP  (cytosol)
   Genes: SBI_RS42300 and SBI_RS43790 and SBI_RS12630 and SBI_RS48320 and SBI_RS47640 and SBI_RS06315 and SBI_RS45410 and SBI_RS33215 and SBI_RS19120 and SBI_RS03495 and SBI_RS07275 and SBI_RS03595 and SBI_RS46720 and SBI_RS46700 and SBI_RS40110 and SBI_RS43915 and SBI_RS48325 and SBI_RS33400 and SBI_RS50640 and SBI_RS31100 and SBI_RS31115 and SBI_RS49445 and SBI_RS33790 and SBI_RS01460 and SBI_RS34725 and SBI_RS00445 and SBI_RS16355 and SBI_RS00280 and SBI_RS48150 and SBI_RS13750 and SBI_RS49025 and SBI_RS43125 and SBI_RS40225 and SBI_RS38275 and SBI_RS00380 and SBI_RS44990 and SBI_RS10455

95. 8-methyl-3-hydroxy-decanoyl-ACP hydro-lyase, EC 4.2.1.0
   8-methyl-3-hydroxy-decanoyl-ACP → H2O + 8-methyl-trans-dec-2-enoyl-ACP  (cytosol)

96. 8-methyl-trans-dec-2-enoyl-ACP:NAD+ oxidoreductase (A-specific), EC 1.3.1.0
   NADH + H+ + 8-methyl-trans-dec-2-enoyl-ACP → NAD + 8-methyl-decanoyl-ACP  (cytosol)
   Genes: SBI_RS40230 and SBI_RS33165

97. 8-methyl-decanoyl-ACP:malonyl-[acyl-carrier-protein] C-acyltransferase (decarboxylating), EC 2.3.1.0
   Malonyl-acyl-carrierprotein- + 8-methyl-decanoyl-ACP → CO2 + ACP + 10-methyl-3-oxo-dodecanoyl-ACP  (cytosol)
   Genes: SBI_RS33145 and SBI_RS36675 and SBI_RS12635 and SBI_RS33190 and SBI_RS12640 and SBI_RS33140 and SBI_RS07695 and SBI_RS19305 and SBI_RS12650 and SBI_RS36665 and SBI_RS09385 and SBI_RS31350 and SBI_RS33405 and SBI_RS33155 and SBI_RS09375 and SBI_RS12620 and SBI_RS33135 and SBI_RS33410 and SBI_RS03940 and SBI_RS12105 and SBI_RS04975 and SBI_RS06580

98. 10-methyl-3-oxo-dodecanoyl-ACP:NADP+ oxidoreductase, EC 1.1.1.0
   NADPH + H+ + 10-methyl-3-oxo-dodecanoyl-ACP ⇌ NADP + 10-methyl-3-hydroxy-dodecanoyl-ACP  (cytosol)
   Genes: SBI_RS42300 and SBI_RS43790 and SBI_RS12630 and SBI_RS47640 and SBI_RS48320 and SBI_RS06315 and SBI_RS45410 and SBI_RS33215 and SBI_RS19120 and SBI_RS03495 and SBI_RS07275 and SBI_RS03595 and SBI_RS46720 and SBI_RS46700 and SBI_RS40110 and SBI_RS43915 and SBI_RS48325 and SBI_RS33400 and SBI_RS50640 and SBI_RS31100 and SBI_RS31115 and SBI_RS49445 and SBI_RS33790 and SBI_RS01460 and SBI_RS34725 and SBI_RS00445 and SBI_RS16355 and SBI_RS00280 and SBI_RS48150 and SBI_RS13750 and SBI_RS49025 and SBI_RS43125 and SBI_RS40225 and SBI_RS38275 and SBI_RS00380 and SBI_RS44990 and SBI_RS10455

99. 10-methyl-3-hydroxy-dodecanoyl-ACP hydro-lyase, EC 4.2.1.0
   10-methyl-3-hydroxy-dodecanoyl-ACP → H2O + 10-methyl-trans-dodec-2-enoyl-ACP  (cytosol)

100. 10-methyl-trans-dodec-2-enoyl-ACP:NADP+ oxidoreductase (A-specific), EC 1.3.1.0
   NADPH + H+ + 10-methyl-trans-dodec-2-enoyl-ACP → NADP + 10-methyl-dodecanoyl-ACP  (cytosol)
   Genes: SBI_RS31810

101. 10-methyl-dodecanoyl-ACP:malonyl-[acyl-carrier-protein] C-acyltransferase (decarboxylating), EC 2.3.1.0
   Malonyl-acyl-carrierprotein- + 10-methyl-dodecanoyl-ACP → CO2 + ACP + 12-methyl-3-oxo-tetra-decanoyl-ACP  (cytosol)
   Genes: SBI_RS33145 and SBI_RS36675 and SBI_RS12635 and SBI_RS33190 and SBI_RS33140 and SBI_RS12640 and SBI_RS07695 and SBI_RS19305 and SBI_RS12650 and SBI_RS36665 and SBI_RS09385 and SBI_RS31350 and SBI_RS33405 and SBI_RS33155 and SBI_RS12620 and SBI_RS33135 and SBI_RS09375 and SBI_RS33410 and SBI_RS03940 and SBI_RS12105 and SBI_RS04975 and SBI_RS06580

102. 12-methyl-3-oxo-tetra-decanoyl-ACP:NADP+ oxidoreductase, EC 1.1.1.0
   NADPH + H+ + 12-methyl-3-oxo-tetra-decanoyl-ACP ⇌ NADP + 12-methyl-3-hydroxy-tetra-decanoyl-ACP  (cytosol)
   Genes: SBI_RS43790 and SBI_RS42300 and SBI_RS47640 and SBI_RS48320 and SBI_RS12630 and SBI_RS06315 and SBI_RS45410 and SBI_RS33215 and SBI_RS19120 and SBI_RS03495 and SBI_RS07275 and SBI_RS03595 and SBI_RS46720 and SBI_RS46700 and SBI_RS40110 and SBI_RS43915 and SBI_RS48325 and SBI_RS33400 and SBI_RS50640 and SBI_RS31100 and SBI_RS31115 and SBI_RS49445 and SBI_RS33790 and SBI_RS01460 and SBI_RS34725 and SBI_RS00445 and SBI_RS16355 and SBI_RS00280 and SBI_RS48150 and SBI_RS13750 and SBI_RS49025 and SBI_RS43125 and SBI_RS38275 and SBI_RS40225 and SBI_RS00380 and SBI_RS44990 and SBI_RS10455

103. 12-methyl-3-hydroxy-tetra-decanoyl-ACP hydro-lyase, EC 4.2.1.0
   12-methyl-3-hydroxy-tetra-decanoyl-ACP → H2O + 12-methyl-trans-tetra-dec-2-enoyl-ACP  (cytosol)

104. 12-methyl-trans-tetra-dec-2-enoyl-ACP:NAD+ oxidoreductase (A-specific), EC 1.3.1.0
   NADH + H+ + 12-methyl-trans-tetra-dec-2-enoyl-ACP → NAD + 12-methyl-tetra-decanoyl-ACP  (cytosol)
   Genes: SBI_RS40230 and SBI_RS33165

105. 12-methyl-tetra-decanoyl-ACP:malonyl-[acyl-carrier-protein] C-acyltransferase (decarboxylating), EC 2.3.1.0
   Malonyl-acyl-carrierprotein- + 12-methyl-tetra-decanoyl-ACP → CO2 + ACP + 14-methyl-3-oxo-hexa-decanoyl-ACP  (cytosol)
   Genes: SBI_RS33145 and SBI_RS36675 and SBI_RS12635 and SBI_RS33190 and SBI_RS12640 and SBI_RS33140 and SBI_RS19305 and SBI_RS07695 and SBI_RS12650 and SBI_RS36665 and SBI_RS09385 and SBI_RS31350 and SBI_RS33405 and SBI_RS33155 and SBI_RS09375 and SBI_RS33135 and SBI_RS12620 and SBI_RS33410 and SBI_RS03940 and SBI_RS12105 and SBI_RS04975 and SBI_RS06580

106. 14-methyl-3-oxo-hexa-decanoyl-ACP:NADP+ oxidoreductase, EC 1.1.1.0
   NADPH + H+ + 14-methyl-3-oxo-hexa-decanoyl-ACP ⇌ NADP + 14-methyl-3-hydroxy-hexa-decanoyl-ACP  (cytosol)
   Genes: SBI_RS42300 and SBI_RS43790 and SBI_RS12630 and SBI_RS47640 and SBI_RS48320 and SBI_RS06315 and SBI_RS45410 and SBI_RS33215 and SBI_RS19120 and SBI_RS03495 and SBI_RS07275 and SBI_RS03595 and SBI_RS46720 and SBI_RS46700 and SBI_RS40110 and SBI_RS43915 and SBI_RS48325 and SBI_RS33400 and SBI_RS50640 and SBI_RS31100 and SBI_RS31115 and SBI_RS49445 and SBI_RS33790 and SBI_RS01460 and SBI_RS34725 and SBI_RS00445 and SBI_RS16355 and SBI_RS00280 and SBI_RS48150 and SBI_RS13750 and SBI_RS49025 and SBI_RS43125 and SBI_RS40225 and SBI_RS38275 and SBI_RS00380 and SBI_RS44990 and SBI_RS10455

107. 14-methyl-3-hydroxy-hexa-decanoyl-ACP hydro-lyase, EC 4.2.1.0
   14-methyl-3-hydroxy-hexa-decanoyl-ACP → H2O + 14-methyl-trans-hexa-dec-2-enoyl-ACP  (cytosol)

108. 14-methyl-trans-hexa-dec-2-enoyl-ACP:NADP+ oxidoreductase (A-specific), EC 1.3.1.0
   NADPH + H+ + 14-methyl-trans-hexa-dec-2-enoyl-ACP → NADP + 14-methyl-hexa-decanoyl-ACP  (cytosol)
   Genes: SBI_RS31810

109. 14-methyl-trans-hexa-dec-2-enoyl-ACP:NAD+ oxidoreductase (A-specific), EC 1.3.1.0
   NADH + H+ + 14-methyl-trans-hexa-dec-2-enoyl-ACP → NAD + 14-methyl-hexa-decanoyl-ACP  (cytosol)
   Genes: SBI_RS40230 and SBI_RS33165

110. 12-methyl-trans-tetra-dec-2-enoyl-ACP:NADP+ oxidoreductase (A-specific), EC 1.3.1.0
   NADPH + H+ + 12-methyl-trans-tetra-dec-2-enoyl-ACP → NADP + 12-methyl-tetra-decanoyl-ACP  (cytosol)
   Genes: SBI_RS31810

111. 10-methyl-trans-dodec-2-enoyl-ACP:NAD+ oxidoreductase (A-specific), EC 1.3.1.0
   NADH + H+ + 10-methyl-trans-dodec-2-enoyl-ACP → NAD + 10-methyl-dodecanoyl-ACP  (cytosol)
   Genes: SBI_RS40230 and SBI_RS33165

112. 8-methyl-trans-dec-2-enoyl-ACP:NADP+ oxidoreductase (A-specific), EC 1.3.1.0
   NADPH + H+ + 8-methyl-trans-dec-2-enoyl-ACP → NADP + 8-methyl-decanoyl-ACP  (cytosol)
   Genes: SBI_RS31810

113. 6-methyl-trans-oct-2-enoyl-ACP:NADP+ oxidoreductase (A-specific), EC 1.3.1.0
   NADPH + H+ + 6-methyl-trans-oct-2-enoyl-ACP → NADP + 6-methyl-octanoyl-ACP  (cytosol)
   Genes: SBI_RS31810

114. 4-methyl-trans-hex-2-enoyl-ACP:NAD+ oxidoreductase (A-specific), EC 1.3.1.0
   NADH + H+ + 4-methyl-trans-hex-2-enoyl-ACP → NAD + 4-methyl-hexanoyl-ACP  (cytosol)
   Genes: SBI_RS40230 and SBI_RS33165

115. anteisoheptadecanoyl-lipoteichoic acid synthesis (n=24), linked, N-acetylglucosamine substituted, EC 2.7.8.-
   24 UDP-N-acetylglucosamine + Anteisoheptadecanoyllipoteichoic acid (n=24), linked, unsubstituted ⇌ 24 UDP + Anteisoheptadecanoyllipoteichoic acid (n=24), linked, N-acetyl-D-glucosamine  (cytosol)
   Genes: SBI_RS18525

116. citrate hydroxymutase, EC 4.2.1.3
   Citrate ⇌ Isocitrate  (cytosol)
   Genes: SBI_RS15565

117. DNA replication
   → DNA replication  (cytosol)
   Genes: SBI_RS46735 and SBI_RS25155 and SBI_RS43830 and SBI_RS35180 and SBI_RS26435 and SBI_RS40530 and SBI_RS23390 and SBI_RS40535 and SBI_RS26430 and SBI_RS28465 and SBI_RS38840 and SBI_RS00495 and SBI_RS26935 and SBI_RS16050 and SBI_RS17530 and SBI_RS28775 and SBI_RS16100 and SBI_RS46730 and SBI_RS26405 and SBI_RS26275 and SBI_RS11385 and SBI_RS36200 and SBI_RS17045 and SBI_RS26410 and SBI_RS28765

118. rxn12008, EC 2.5.1.-
   Isopentenyldiphosphate + all-trans-Heptaprenyl diphosphate → PPi + H+ + Farnesylfarnesylgeraniol  (cytosol)
   Genes: SBI_RS00945 or (SBI_RS30050 and SBI_RS28845)

119. (E)-octaprenyl-diphosphate:isopentenyl-diphosphate octaprenyltranstransferase, EC 2.5.1.-, 2.5.1.84, 2.5.1.85
   Isopentenyldiphosphate + Farnesylfarnesylgeraniol → PPi + H+ + Solanesyl diphosphate  (cytosol)
   Genes: SBI_RS30050 and SBI_RS28845

120. aminopeptidase, EC 3.4.13.18
   H2O + gly-asp-L ⇌ Glycine + L-Aspartate  (cytosol)
   Genes: (SBI_RS34145 and SBI_RS30530 and SBI_RS37770) or SBI_RS38310 or (SBI_RS34860 and SBI_RS34840 and SBI_RS39140)

121. Gly-Phe aminopeptidase, EC 3.4.11.2
   H2O + Gly-Phe ⇌ Glycine + L-Phenylalanine  (cytosol)
   Genes: (SBI_RS34145 and SBI_RS30530 and SBI_RS37770) or SBI_RS38310 or (SBI_RS34860 and SBI_RS34840 and SBI_RS39140)

122. aminopeptidase, EC 3.4.13.18
   H2O + L-alanylglycine ⇌ Glycine + L-Alanine  (cytosol)
   Genes: (SBI_RS34145 and SBI_RS30530 and SBI_RS37770) or SBI_RS38310 or (SBI_RS34860 and SBI_RS34840 and SBI_RS39140)

123. Gly-Try aminopeptidase, EC 3.4.11.2
   H2O + Gly-Tyr ⇌ Glycine + L-Tyrosine  (cytosol)
   Genes: (SBI_RS34145 and SBI_RS30530 and SBI_RS37770) or SBI_RS38310 or (SBI_RS34860 and SBI_RS34840 and SBI_RS39140)

124. aminopeptidase, EC 3.4.13.18
   H2O + Gly-Gln ⇌ Glycine + L-Glutamine  (cytosol)
   Genes: (SBI_RS34145 and SBI_RS30530 and SBI_RS37770) or SBI_RS38310 or (SBI_RS34860 and SBI_RS34840 and SBI_RS39140)

125. Gly-Cys aminopeptidase, EC 3.4.11.2
   H2O + Gly-Cys ⇌ Glycine + L-Cysteine  (cytosol)
   Genes: (SBI_RS34145 and SBI_RS30530 and SBI_RS37770) or SBI_RS38310 or (SBI_RS34860 and SBI_RS34840 and SBI_RS39140)

126. methionyl aminopeptidase
   H2O + gly-glu-L ⇌ L-Glutamate + Glycine  (cytosol)
   Genes: (SBI_RS34145 and SBI_RS30530 and SBI_RS37770) or SBI_RS38310 or (SBI_RS34860 and SBI_RS34840 and SBI_RS39140)

127. 10-Formyltetrahydrofolate:L-glutamate ligase (ADP-forming), EC 6.3.2.12, 6.3.2.17
   ATP + L-Glutamate + 10-Formyltetrahydrofolate → ADP + Phosphate + H+ + 10-Formyl-THF-L-glutamate  (cytosol)
   Genes: SBI_RS34985

128. methionyl aminopeptidase
   H2O + ala-L-glu-L ⇌ L-Glutamate + L-Alanine  (cytosol)
   Genes: (SBI_RS34145 and SBI_RS30530 and SBI_RS37770) or SBI_RS38310 or (SBI_RS34860 and SBI_RS34840 and SBI_RS39140)

129. 4-Hydroxy-L-glutamate:2-oxoglutarate aminotransferase, EC 2.6.1.23
   2-Oxoglutarate + 4-Hydroxy-L-glutamate ⇌ L-Glutamate + 4-Hydroxy-2-oxoglutarate  (cytosol)
   Genes: SBI_RS15800 and SBI_RS17385 and SBI_RS31610 and SBI_RS42310 and SBI_RS04845 and SBI_RS25910 and SBI_RS43445 and SBI_RS12180 and SBI_RS00440 and SBI_RS30260 and SBI_RS37065 and SBI_RS23225 and SBI_RS19255 and SBI_RS11090

130. gamma-glutamyltranspeptidase family protein, EC 2.3.2.2
   L-Glutamate + H+ + L-3-Cyanoalanine → H2O + CO2 + gamma-Glutamyl-3-aminopropiononitrile  (cytosol)
   Genes: SBI_RS04265 and SBI_RS14060

131. methionyl aminopeptidase
   H2O + ala-L-Thr-L ⇌ L-Alanine + L-Threonine  (cytosol)
   Genes: (SBI_RS34145 and SBI_RS30530 and SBI_RS37770) or SBI_RS38310 or (SBI_RS34860 and SBI_RS34840 and SBI_RS39140)

132. aminopeptidase, EC 3.4.13.18
   H2O + Ala-Gln ⇌ L-Alanine + L-Glutamine  (cytosol)
   Genes: (SBI_RS34145 and SBI_RS30530 and SBI_RS37770) or SBI_RS38310 or (SBI_RS34860 and SBI_RS34840 and SBI_RS39140)

133. aminopeptidase, EC 3.4.13.18
   H2O + ala-L-asp-L ⇌ L-Alanine + L-Aspartate  (cytosol)
   Genes: (SBI_RS34145 and SBI_RS30530 and SBI_RS37770) or SBI_RS38310 or (SBI_RS34860 and SBI_RS34840 and SBI_RS39140)

134. aminopeptidase, EC 3.4.13.18
   H2O + Ala-His ⇌ L-Alanine + L-Histidine  (cytosol)
   Genes: (SBI_RS34145 and SBI_RS30530 and SBI_RS37770) or SBI_RS38310 or (SBI_RS34860 and SBI_RS34840 and SBI_RS39140)

135. methionyl aminopeptidase
   H2O + H+ + met-L-ala-L ⇌ L-Alanine + L-Methionine  (cytosol)
   Genes: (SBI_RS34145 and SBI_RS30530 and SBI_RS37770) or SBI_RS38310 or (SBI_RS34860 and SBI_RS34840 and SBI_RS39140)

136. aminopeptidase, EC 3.4.13.18
   H2O + Gly-Met ⇌ Glycine + L-Methionine  (cytosol)
   Genes: (SBI_RS34145 and SBI_RS30530 and SBI_RS37770) or SBI_RS38310 or (SBI_RS34860 and SBI_RS34840 and SBI_RS39140)

137. Gly-Leu aminopeptidase, EC 3.4.11.2
   H2O + Gly-Leu ⇌ Glycine + L-Leucine  (cytosol)
   Genes: (SBI_RS34145 and SBI_RS30530 and SBI_RS37770) or SBI_RS38310 or (SBI_RS34860 and SBI_RS34840 and SBI_RS39140)

138. methionyl aminopeptidase
   H2O + gly-asn-L ⇌ Glycine + L-Asparagine  (cytosol)
   Genes: (SBI_RS34145 and SBI_RS30530 and SBI_RS37770) or SBI_RS38310 or (SBI_RS34860 and SBI_RS34840 and SBI_RS39140)

139. 14-methyl-trans-pentadec-2-enoyl-ACP:NADP+ oxidoreductase (A-specific), EC 1.3.1.0
   NADPH + H+ + 14-methyl-trans-pentadec-2-enoyl-ACP → NADP + 14-methyl-pentadecanoyl-ACP  (cytosol)
   Genes: SBI_RS31810

140. 10-methyl-trans-undec-2-enoyl-ACP:NADP+ oxidoreductase (A-specific), EC 1.3.1.0
   NADPH + H+ + 10-methyl-trans-undec-2-enoyl-ACP → NADP + 10-methyl-undecanoyl-ACP  (cytosol)
   Genes: SBI_RS31810

141. 10-methyl-undecanoyl-ACP:malonyl-[acyl-carrier-protein] C-acyltransferase (decarboxylating), EC 2.3.1.0
   Malonyl-acyl-carrierprotein- + 10-methyl-undecanoyl-ACP → CO2 + ACP + 12-methyl-3-oxo-tridecanoyl-ACP  (cytosol)
   Genes: SBI_RS33145 and SBI_RS36675 and SBI_RS12635 and SBI_RS33190 and SBI_RS33140 and SBI_RS12640 and SBI_RS07695 and SBI_RS19305 and SBI_RS12650 and SBI_RS36665 and SBI_RS09385 and SBI_RS31350 and SBI_RS33405 and SBI_RS33155 and SBI_RS09375 and SBI_RS12620 and SBI_RS33135 and SBI_RS33410 and SBI_RS03940 and SBI_RS12105 and SBI_RS04975 and SBI_RS06580

142. 12-methyl-3-oxo-tridecanoyl-ACP:NADP+ oxidoreductase, EC 1.1.1.0
   NADPH + H+ + 12-methyl-3-oxo-tridecanoyl-ACP ⇌ NADP + 12-methyl-3-hydroxy-tridecanoyl-ACP  (cytosol)
   Genes: SBI_RS43790 and SBI_RS42300 and SBI_RS47640 and SBI_RS48320 and SBI_RS12630 and SBI_RS06315 and SBI_RS45410 and SBI_RS33215 and SBI_RS19120 and SBI_RS03495 and SBI_RS07275 and SBI_RS03595 and SBI_RS46720 and SBI_RS46700 and SBI_RS40110 and SBI_RS43915 and SBI_RS48325 and SBI_RS33400 and SBI_RS50640 and SBI_RS31100 and SBI_RS31115 and SBI_RS49445 and SBI_RS33790 and SBI_RS01460 and SBI_RS34725 and SBI_RS00445 and SBI_RS16355 and SBI_RS00280 and SBI_RS48150 and SBI_RS13750 and SBI_RS49025 and SBI_RS43125 and SBI_RS38275 and SBI_RS40225 and SBI_RS00380 and SBI_RS44990 and SBI_RS10455